SRR22360817_bin.11 (ParkinsonLab/Chicken_microbiome): ethylene glycol biosynthesis (engineered)
Organism: an organism or community that the file does not name
4 reactions and 1 gene.
The model file names no subsystems; reactions are grouped by the subsystem or pathway that their identifiers have in BiGG, VMH, KEGG or MetaCyc, so a group may be only a fragment of its pathway.

- NADP + Ethanol <-> H+ + NADPH + Acetaldehyde in the cytosol. Ethanol:NADP+ oxidoreductase (EC 1.1.1.2), encoded by k141_10437_9161_8016. KEGG R00746; MetaNetX MNXR95726.
- NADP + Glycerol <-> H+ + NADPH + D-Glyceraldehyde in the cytosol. Glycerol:NADP+ oxidoreductase (EC 1.1.1.2), no gene assigned. KEGG R01041; MetaNetX MNXR95711.
- NADP + Tryptophol <-> H+ + NADPH + Indoleacetaldehyde in the cytosol. indole-3-ethanol:NADP+ oxidoreductase (EC 1.1.1.2), encoded by k141_10437_9161_8016. KEGG R02680; MetaNetX MNXR107662.
- NADP + 6-Hydroxyhexanoate <-> H+ + NADPH + 6-Oxohexanoate in the cytosol. 6-Hydroxyhexanoate:NADP+ oxidoreductase (EC 1.1.1.2), encoded by k141_10437_9161_8016. KEGG R05231; MetaNetX MNXR109407.